One subsystem of iPSC_DA (opencobra/cobratoolbox), a genome-scale metabolic model of Homo sapiens: 4 reactions and 2 genes.

1. Thiamine-Triphosphatase, EC 3.6.1.28
   H2O + Thiamine-Triphosphate → H+ + Orthophosphate + Thiamine Diphosphate  (cytosol)
   Genes: THTPA

2. Thiamin Pyrophosphatase, EC 3.6.1, 3.6.1.-, 3.6.1.15
   H2O + Thiamine Diphosphate → H+ + Orthophosphate + Thiamin Monophosphate  (cytosol)

3. Thiamin Phosphatase, EC 3.1.3.2
   H2O + Thiamin Monophosphate → Orthophosphate + Thiamin  (cytosol)

4. Thiamin Pyrophosphokinase (Ec 2.7.6.2)
   ATP + Thiamin → H+ + AMP + Thiamine Diphosphate  (cytosol)
   Genes: TPK1

Genes: THTPA, TPK1

Subsystem: Thiamine metabolism